One subsystem of AGORA 1.03 Streptococcus lutetiensis 033, a genome-scale metabolic model of Streptococcus lutetiensis 033: 8 reactions and 13 genes.

1. Alanine Racemase, EC 5.1.1.1
   L-alanine <-> D-alanine  (cytosol)
   Genes: g.206799.CDS.1210

2. D-alanine--D-alanine ligase (EC 6.3.2.4)
   2 D-alanine + ATP -> ADP + D-Alanyl-D-alanine + H+ + phosphate  (cytosol)
   Genes: unknown gene

3. N-Acetyl-L-Aspartate Amidohydrolase, EC 3.5.1.14, 3.5.1.15
   N-acetyl-L-aspartate(2-) + H2O -> acetate + L-aspartate(1-)  (cytosol)
   Genes: g.206799.CDS.1205

4. argininosuccinate synthase, reversible
   L-aspartate(1-) + ATP + L-citrulline <-> AMP + N(omega)-(L-Arginino)succinate + H+ + Diphosphate  (cytosol)
   Genes: g.206799.CDS.951

5. Argininosuccinate Lyase, EC 4.3.2.1
   N(omega)-(L-Arginino)succinate <-> L-argininium(1+) + Fumarate  (cytosol)
   Genes: g.206799.CDS.1080

6. asparagine synthetase, EC 6.3.1.1, 6.3.5.4
   L-aspartate(1-) + ATP + Ammonium -> AMP + L-asparagine + H+ + Diphosphate  (cytosol)
   Genes: g.206799.CDS.787

7. L-Asparagine Amidohydrolase / Cyanoamino Acid Metabolism / Nitrogen Metabolism Ec:3.5.1.1 Ec:3.5.1.38
   L-asparagine + H2O -> L-aspartate(1-) + Ammonium  (cytosol)
   Genes: g.206799.CDS.1474

8. Aspartate Transaminase, EC 2.6.1.1
   2-Oxoglutarate + L-aspartate(1-) <-> L-glutamate(1-) + Oxaloacetate  (cytosol)
   Genes: g.206799.CDS.1772 or g.206799.CDS.1331 or g.206799.CDS.104 or g.206799.CDS.1549 or g.206799.CDS.1445 or g.206799.CDS.364 or g.206799.CDS.204

Genes: g.206799.CDS.1210, g.206799.CDS.1080, g.206799.CDS.951, g.206799.CDS.787, g.206799.CDS.1772, g.206799.CDS.1331, g.206799.CDS.104, g.206799.CDS.1549, g.206799.CDS.1445, g.206799.CDS.364, g.206799.CDS.204, g.206799.CDS.1205, g.206799.CDS.1474

Subsystem: Alanine and aspartate metabolism